Pathway: Metabolic pathways - Rhodococcus sp. D-6 (part 7 of 9)
KEGG pathway rhox01100
Organism: Rhodococcus sp. D-6 (Prokaryotes > Bacteria > Actinomycetota > Rhodococcus)
Projected from a reference pathway through KEGG orthologs, so not all of it need apply to this organism.

[Further reactions]
- L-Cystine <=> Thiocysteine. L-Cystine + H2O <=> Pyruvate + Ammonia + Thiocysteine (R02408, EC 4.4.1.1, 4.4.1.13). Catalysed by cystathionine gamma-lyase: RBB84_10530; cysteine-S-conjugate beta-lyase: RBB84_16050.
- D-Alanine <=> D-Alanyl-D-alanine. ATP + 2 D-Alanine <=> ADP + Orthophosphate + D-Alanyl-D-alanine (R01150, EC 6.3.2.4). Catalysed by D-alanine-D-alanine ligase: RBB84_10525.
- Pyruvate <=> Mercaptopyruvate. Mercaptopyruvate + Thioredoxin <=> Hydrogen sulfide + Pyruvate + Thioredoxin disulfide (R03105, EC 2.8.1.2). Catalysed by thiosulfate/3-mercaptopyruvate sulfurtransferase: RBB84_03615, RBB84_03965, RBB84_12515, RBB84_22695, RBB84_24595.
- L-Cysteine <=> D-Cysteine (R00903, EC 5.1.1.10). Catalysed by amino-acid racemase: RBB84_07985.
- Pyruvate <=> Acetate. Pyruvate + Ubiquinone + H2O <=> Acetate + Ubiquinol + CO2 (R03145, EC 1.2.5.1). Catalysed by pyruvate dehydrogenase (quinone): RBB84_02925.
- L-Cysteine + [Enzyme]-cysteine <=> [Enzyme]-S-sulfanylcysteine. [Enzyme]-cysteine + L-Cysteine <=> [Enzyme]-S-sulfanylcysteine + L-Alanine (R07460, EC 2.8.1.7). Catalysed by cysteine desulfurase: RBB84_01265, RBB84_10765.
- 3-Sulfino-L-alanine <=> Hypotaurine. 3-Sulfino-L-alanine <=> Hypotaurine + CO2 (R02466, EC 4.1.1.15). Catalysed by glutamate decarboxylase: RBB84_10725.
- Taurine <=> L-Cysteate. L-Cysteate <=> Taurine + CO2 (R01682, EC 4.1.1.15). Catalysed by glutamate decarboxylase: RBB84_10725.
- Phosphoenolpyruvate <=> Pyruvate. Nucleoside triphosphate + Pyruvate <=> NDP + Phosphoenolpyruvate (R02320, EC 2.7.1.40). Catalysed by pyruvate kinase: pyk.
- Phosphoenolpyruvate <=> Enolpyruvoyl-2-diphospho-5'-guanosine. Phosphoenolpyruvate + GTP <=> Enolpyruvoyl-2-diphospho-5'-guanosine + Diphosphate (R12646, EC 2.7.7.105). Catalysed by 2-phospho-L-lactate/phosphoenolpyruvate guanylyltransferase: cofC.
- Enolpyruvoyl-2-diphospho-5'-guanosine <=> Dehydro coenzyme F420-0. Enolpyruvoyl-2-diphospho-5'-guanosine + 7,8-Didemethyl-8-hydroxy-5-deazariboflavin <=> GMP + Dehydro coenzyme F420-0 (R12648, EC 2.7.8.28). Catalysed by LPPG:FO 2-phospho-L-lactate transferase: cofD.
- Dehydro coenzyme F420-0 <=> Coenzyme F420-0. Coenzyme F420-0 + FMN <=> Dehydro coenzyme F420-0 + Reduced FMN (R12720, EC 1.3.8.17). Catalysed by dehydro coenzyme F420 reductase / coenzyme F420-0:L-glutamate ligase / coenzyme F420-1:gamma-L-glutamate ligase: RBB84_11585.
- Oxaloacetate <=> L-Aspartate. L-Aspartate + H2O + Oxygen <=> Oxaloacetate + Ammonia + Hydrogen peroxide (R00357, EC 1.4.3.16). Catalysed by L-aspartate oxidase: RBB84_09370.
- 2-Oxoglutarate <=> Succinyl-CoA. 2-Oxoglutarate + CoA + NAD+ <=> Succinyl-CoA + CO2 + NADH + H+ (R08549, EC 1.2.1.105). Catalysed by dihydrolipoyl dehydrogenase: lpdA; 2-oxoglutarate dehydrogenase E2 component (dihydrolipoamide succinyltransferase): RBB84_12480; multifunctional 2-oxoglutarate metabolism enzyme: RBB84_02930.
- D-Glutamate <=> D-Glutamine. D-Glutamine + H2O <=> D-Glutamate + Ammonia (R01579, EC 3.5.1.2). Catalysed by glutaminase: RBB84_20465; phosphoribosylformylglycinamidine synthase subunit PurQ / glutaminase: purQ.
- L-Glutamine <=> D-Glutamine (R00579, EC 5.1.1.10). Catalysed by amino-acid racemase: RBB84_07985.
- (3S)-Citramalyl-CoA <=> (S)-2-Methylmalate. Succinyl-CoA + (S)-2-Methylmalate <=> Succinate + (3S)-Citramalyl-CoA (R03154, EC 2.8.3.22). Catalysed by itaconate CoA-transferase: RBB84_16635.
- 2-Hydroxy-2,4-pentadienoate <=> 2-Hydroxy-6-oxonona-2,4-diene-1,9-dioate. 2-Hydroxy-2,4-pentadienoate + Succinate <=> 2-Hydroxy-6-oxonona-2,4-diene-1,9-dioate + H2O (R02603, EC 3.7.1.14). Catalysed by 2-hydroxy-6-oxonona-2,4-dienedioate hydrolase: RBB84_02140.
- 2-Hydroxy-2,4-pentadienoate <=> 2-Hydroxy-6-oxoocta-2,4,7-trienoate. 2-Hydroxy-6-oxoocta-2,4,7-trienoate + H2O <=> 2-Hydroxy-2,4-pentadienoate + Acrylic acid (R05362, EC 3.7.1.9). Catalysed by 2-hydroxymuconate-semialdehyde hydrolase: RBB84_02110.
- 2-Methylpropanoyl-CoA <=> 2-Methylprop-2-enoyl-CoA. 2-Methylpropanoyl-CoA + Acceptor <=> 2-Methylprop-2-enoyl-CoA + Reduced acceptor (R02661, EC 1.3.8.5, 1.3.8.7). Catalysed by acyl-CoA dehydrogenase: RBB84_11200, RBB84_13675, RBB84_16680, RBB84_16700, RBB84_17185, RBB84_17865, RBB84_18120, RBB84_19920, RBB84_20680, RBB84_24920; short-chain 2-methylacyl-CoA dehydrogenase: RBB84_20305.
- 2-Methylprop-2-enoyl-CoA <=> (S)-3-Hydroxyisobutyryl-CoA. 2-Methylprop-2-enoyl-CoA + H2O <=> (S)-3-Hydroxyisobutyryl-CoA (R04224, EC 4.2.1.17). Catalysed by enoyl-CoA hydratase: RBB84_04030, RBB84_10835; 3-hydroxyacyl-CoA dehydrogenase / enoyl-CoA hydratase / 3-hydroxybutyryl-CoA epimerase: RBB84_22815.
- (S)-3-Hydroxyisobutyrate <=> (S)-Methylmalonate semialdehyde. (S)-3-Hydroxyisobutyrate + NAD+ <=> (S)-Methylmalonate semialdehyde + NADH + H+ (R05066, EC 1.1.1.31). Catalysed by 3-hydroxyisobutyrate dehydrogenase: mmsB (RBB84_04025).
- (S)-Methylmalonate semialdehyde <=> Propanoyl-CoA. (S)-Methylmalonate semialdehyde + CoA + NAD+ <=> Propanoyl-CoA + CO2 + NADH + H+ (R00935, EC 1.2.1.27). Catalysed by malonate-semialdehyde dehydrogenase (acetylating) / methylmalonate-semialdehyde dehydrogenase: RBB84_04010.
- (S)-Methylmalonate semialdehyde <=> Methylmalonate. (S)-Methylmalonate semialdehyde + NAD+ + H2O <=> Methylmalonate + NADH + H+ (R03869, EC 1.2.1.3). Catalysed by aldehyde dehydrogenase (NAD+): RBB84_02370, RBB84_03780, RBB84_07240, RBB84_16360.
- 2-Methylpropanoyl-CoA <=> [Dihydrolipoyllysine-residue (2-methylpropanoyl)transferase] S-(2-methylpropanoyl)dihydrolipoyllysine. 2-Methylpropanoyl-CoA + Enzyme N6-(dihydrolipoyl)lysine <=> CoA + [Dihydrolipoyllysine-residue (2-methylpropanoyl)transferase] S-(2-methylpropanoyl)dihydrolipoyllysine (R02662, EC 2.3.1.168). Catalysed by 2-oxoisovalerate dehydrogenase E2 component (dihydrolipoyl transacylase): RBB84_03940.
- D-Phenylalanine <=> Phenylpyruvate. D-Phenylalanine + H2O + Quinone <=> Phenylpyruvate + Ammonia + Hydroquinone (R01374, EC 1.4.5.1). Catalysed by D-amino-acid dehydrogenase: RBB84_14710.
- Phenylpyruvate <=> 2-Hydroxyphenylacetate. Phenylpyruvate + Oxygen <=> 2-Hydroxyphenylacetate + CO2 (R01372, EC 1.13.11.27). Catalysed by 4-hydroxyphenylpyruvate dioxygenase: hppD.
- 2-Phenylacetamide <=> Phenylacetic acid. 2-Phenylacetamide + H2O <=> Phenylacetic acid + Ammonia (R02540, EC 3.5.1.4). Catalysed by amidase: RBB84_10305, RBB84_10810, RBB84_17250.
- L-Phenylalanine <=> 2-Phenylacetamide. L-Phenylalanine + Oxygen <=> 2-Phenylacetamide + CO2 (R00698, EC 1.11.1.21). Catalysed by catalase-peroxidase: katG (RBB84_09980).
- 4-Hydroxyphenylacetate <=> 3,4-Dihydroxyphenylacetate. 4-Hydroxyphenylacetate + Oxygen + NADH + H+ <=> 3,4-Dihydroxyphenylacetate + NAD+ + H2O (R02698, EC 1.14.14.9). Catalysed by 4-hydroxyphenylacetate 3-monooxygenase: RBB84_17375, RBB84_17475, RBB84_18230.
- Mandelonitrile <=> Prunasin. Prunasin + H2O <=> Mandelonitrile + D-Glucose (R02558, EC 3.2.1.21). Catalysed by beta-glucosidase: RBB84_03345.
- Prunasin <=> Amygdalin. Prunasin + D-Glucose <=> Amygdalin + H2O (R02985, EC 3.2.1.21). Catalysed by beta-glucosidase: RBB84_03345.
- Quercetin <=> Isoquercitrin. Isoquercitrin + H2O <=> Quercetin + beta-D-Glucose (R13065, EC 3.2.1.21). Catalysed by beta-glucosidase: RBB84_03345.
- 4-Coumaryl alcohol <=> p-Hydroxyphenyl lignin (R04007, EC 1.11.1.21). Catalysed by catalase-peroxidase: katG.
- Coniferyl alcohol <=> Guaiacyl lignin (R02596, EC 1.11.1.21). Catalysed by catalase-peroxidase: katG.
- Sinapyl alcohol <=> Syringyl lignin (R03919, EC 1.11.1.21). Catalysed by catalase-peroxidase: katG.
- Itaconate <=> Itaconyl-CoA. ATP + Itaconate + CoA <=> ADP + Orthophosphate + Itaconyl-CoA (R02404, EC 6.2.1.5). Catalysed by succinyl-CoA synthetase alpha subunit: sucD; succinyl-CoA synthetase beta subunit: sucC.
- Itaconate <=> Itaconyl-CoA. Succinyl-CoA + Itaconate <=> Succinate + Itaconyl-CoA (R02407, EC 2.8.3.-). Catalysed by itaconate CoA-transferase: RBB84_16635.
- D-Fructose 6-phosphate <=> D-Fructose 1,6-bisphosphate. Diphosphate + D-Fructose 6-phosphate <=> Orthophosphate + D-Fructose 1,6-bisphosphate (R00764, EC 2.7.1.90). Catalysed by ATP-dependent phosphofructokinase / diphosphate-dependent phosphofructokinase: RBB84_10670.
- GTP <=> GMP. GTP + H2O <=> GMP + Diphosphate (R00426, EC 3.6.1.9). Catalysed by nucleoside triphosphate diphosphatase: RBB84_01350.
- GTP <=> Guanosine 3'-diphosphate 5'-triphosphate. ATP + GTP <=> AMP + Guanosine 3'-diphosphate 5'-triphosphate (R00429, EC 2.7.6.5). Catalysed by GTP diphosphokinase / guanosine-3',5'-bis(diphosphate) 3'-diphosphatase: RBB84_06275; GTP pyrophosphokinase: RBB84_17040.
- Guanosine 3'-diphosphate 5'-triphosphate <=> Guanosine 3',5'-bis(diphosphate). Guanosine 3'-diphosphate 5'-triphosphate + H2O <=> Guanosine 3',5'-bis(diphosphate) + Orthophosphate (R03409, EC 3.6.1.11, 3.6.1.40). Catalysed by exopolyphosphatase / guanosine-5'-triphosphate,3'-diphosphate pyrophosphatase: RBB84_01490, RBB84_14145.
- Guanosine 3',5'-bis(diphosphate) <=> GDP. Guanosine 3',5'-bis(diphosphate) + H2O <=> GDP + Diphosphate (R00336, EC 3.1.7.2). Catalysed by GTP diphosphokinase / guanosine-3',5'-bis(diphosphate) 3'-diphosphatase: RBB84_06275.
- GDP <=> GTP. GTP + Pyruvate <=> GDP + Phosphoenolpyruvate (R00430, EC 2.7.1.40). Catalysed by pyruvate kinase: pyk.
- GTP <=> 3',5'-Cyclic GMP. GTP <=> 3',5'-Cyclic GMP + Diphosphate (R00434, EC 4.6.1.1). Catalysed by adenylate cyclase: RBB84_16445, RBB84_17075.
- Guanosine <=> Guanine. Guanosine + H2O <=> Guanine + D-Ribose (R01677, EC 3.2.2.1). Catalysed by purine nucleosidase: RBB84_18365.
- Guanine <=> GMP. GMP + Diphosphate <=> Guanine + 5-Phospho-alpha-D-ribose 1-diphosphate (R01229, EC 2.4.2.8). Catalysed by hypoxanthine phosphoribosyltransferase: hpt (RBB84_23305).
- Xanthosine <=> Xanthine. Xanthosine + H2O <=> Xanthine + D-Ribose (R02143, EC 3.2.2.1). Catalysed by purine nucleosidase: RBB84_18365.
- Xanthine <=> Xanthosine 5'-phosphate. Xanthosine 5'-phosphate + Diphosphate <=> Xanthine + 5-Phospho-alpha-D-ribose 1-diphosphate (R02142, EC 2.4.2.8). Catalysed by hypoxanthine phosphoribosyltransferase: hpt.
- Xanthosine 5'-phosphate <=> Xanthosine. Xanthosine 5'-phosphate + H2O <=> Xanthosine + Orthophosphate (R02719, EC 3.1.3.5). Catalysed by 5'-nucleotidase: RBB84_22265; 5'-nucleotidase: RBB84_07770; 5'/3'-nucleotidase: RBB84_14395.
- Xanthosine <=> Xanthine. Xanthosine + Orthophosphate <=> Xanthine + alpha-D-Ribose 1-phosphate (R02297, EC 2.4.2.1). Catalysed by purine-nucleoside phosphorylase: RBB84_12680; purine/pyrimidine-nucleoside phosphorylase: RBB84_07610.
- dGTP <=> dGMP. dGTP + H2O <=> dGMP + Diphosphate (R01855, EC 3.6.1.-). Catalysed by XTP/dITP diphosphohydrolase: rdgB (RBB84_04370).
- dGTP <=> Deoxyguanosine. dGTP + H2O <=> Deoxyguanosine + Triphosphate (R01856, EC 3.1.5.1). Catalysed by dGTPase: RBB84_10245.
- Deoxyguanosine <=> dGMP. dGMP + H2O <=> Deoxyguanosine + Orthophosphate (R01968, EC 3.1.3.5). Catalysed by 5'-nucleotidase: RBB84_22265; 5'-nucleotidase: RBB84_07770; 5'/3'-nucleotidase: RBB84_14395.
- Deoxyguanosine <=> Guanine. Deoxyguanosine + Orthophosphate <=> Guanine + 2-Deoxy-D-ribose 1-phosphate (R01969, EC 2.4.2.1). Catalysed by purine-nucleoside phosphorylase: RBB84_12680.
- Dihydrofolate <=> Folate. Dihydrofolate + NAD+ <=> Folate + NADH + H+ (R02235, EC 1.5.1.3). Catalysed by dihydrofolate reductase: RBB84_00800.
- Folate <=> Tetrahydrofolate. Tetrahydrofolate + 2 NAD+ <=> Folate + 2 NADH + 2 H+ (R00937, EC 1.5.1.3). Catalysed by dihydrofolate reductase: RBB84_00800.
- Tetrahydrofolate <=> 10-Formyltetrahydrofolate. 10-Formyltetrahydrofolate + H2O <=> Formate + Tetrahydrofolate (R00944, EC 3.5.1.10). Catalysed by formyltetrahydrofolate deformylase: purU (RBB84_14275).
- Folinic acid <=> 5,10-Methenyltetrahydrofolate. ATP + Folinic acid + H+ <=> ADP + Orthophosphate + 5,10-Methenyltetrahydrofolate (R02301, EC 6.3.3.2). Catalysed by 5-formyltetrahydrofolate cyclo-ligase: RBB84_01020.
- Tetrahydrofolate <=> 10-Formyltetrahydrofolate. L-Methionyl-tRNA + 10-Formyltetrahydrofolate <=> Tetrahydrofolate + N-Formylmethionyl-tRNA (R03940, EC 2.1.2.9). Catalysed by methionyl-tRNA formyltransferase: fmt (RBB84_06580).
- Tetrahydrofolate <=> 5,10-Methenyltetrahydrofolate. 5'-Phosphoribosylglycinamide + 5,10-Methenyltetrahydrofolate + H2O <=> 5'-Phosphoribosyl-N-formylglycinamide + Tetrahydrofolate (R04326, EC 2.1.2.2). Catalysed by phosphoribosylglycinamide formyltransferase 1: purN.
- Folate <=> Tetrahydrofolate. Tetrahydrofolate + 2 NADP+ <=> Folate + 2 NADPH + 2 H+ (R00940, EC 1.5.1.3). Catalysed by dihydrofolate reductase: RBB84_00800.
- Dihydrofolate <=> Folate. Dihydrofolate + NADP+ <=> Folate + NADPH + H+ (R02236, EC 1.5.1.3). Catalysed by dihydrofolate reductase: RBB84_00800.
- L-Methionine <=> Methanethiol. O-Acetyl-L-homoserine + Methanethiol <=> L-Methionine + Acetate (R00651, EC 2.5.1.49). Catalysed by O-acetylhomoserine (thiol)-lyase: RBB84_17095.
- Thiosulfate <=> Sulfite. Thiosulfate + Cyanide ion <=> Sulfite + Thiocyanate (R01931, EC 2.8.1.1). Catalysed by thiosulfate/3-mercaptopyruvate sulfurtransferase: RBB84_03615, RBB84_03965, RBB84_12515, RBB84_22695, RBB84_24595.
- Adenylyl sulfate <=> P1,P4-Bis(5'-adenosyl)tetraphosphate. Adenylyl sulfate + ATP <=> Sulfate + P1,P4-Bis(5'-adenosyl)tetraphosphate (R01618, EC 2.7.7.53). Catalysed by ATP adenylyltransferase: RBB84_06180.
- AMP <=> Adenosine. ATP + Adenosine <=> ADP + AMP (R00185, EC 2.7.1.20). Catalysed by adenosine kinase: RBB84_09905.
- Adenosine <=> Adenine. Adenosine + H2O <=> Adenine + D-Ribose (R01245, EC 3.2.2.1). Catalysed by purine nucleosidase: RBB84_18365.
- Adenosine <=> Adenine. Adenosine + Orthophosphate <=> Adenine + alpha-D-Ribose 1-phosphate (R01561, EC 2.4.2.1). Catalysed by purine-nucleoside phosphorylase: RBB84_12680; purine-nucleoside/S-methyl-5'-thioadenosine phosphorylase / adenosine deaminase: pgeF; purine/pyrimidine-nucleoside phosphorylase: RBB84_07610.
- AMP <=> Adenine. AMP + Diphosphate <=> Adenine + 5-Phospho-alpha-D-ribose 1-diphosphate (R00190, EC 2.4.2.7). Catalysed by adenine phosphoribosyltransferase: RBB84_06270.
- P1,P4-Bis(5'-adenosyl)tetraphosphate <=> ADP. ADP + ATP <=> Orthophosphate + P1,P4-Bis(5'-adenosyl)tetraphosphate (R00126, EC 2.7.7.53). Catalysed by ATP adenylyltransferase: RBB84_06180.
- ATP <=> AMP. ATP + H2O <=> AMP + Diphosphate (R00087, EC 3.6.1.9). Catalysed by nucleoside triphosphate diphosphatase: RBB84_01350.
- ATP <=> 3',5'-Cyclic AMP. ATP <=> 3',5'-Cyclic AMP + Diphosphate (R00089, EC 4.6.1.1). Catalysed by adenylate cyclase: RBB84_16445, RBB84_17075.
- 3',5'-Cyclic AMP <=> AMP. 3',5'-Cyclic AMP + H2O <=> AMP (R00191, EC 3.1.4.53). Catalysed by 3',5'-cyclic-AMP phosphodiesterase: RBB84_03310.
- dATP <=> dADP. dATP + Pyruvate <=> dADP + Phosphoenolpyruvate (R01138, EC 2.7.1.40). Catalysed by pyruvate kinase: pyk.
- dADP <=> dAMP. ATP + dAMP <=> ADP + dADP (R01547, EC 2.7.4.3). Catalysed by adenylate kinase: RBB84_13210.
- dAMP <=> Deoxyadenosine. dAMP + H2O <=> Deoxyadenosine + Orthophosphate (R02088, EC 3.1.3.5). Catalysed by 5'-nucleotidase: RBB84_22265; 5'-nucleotidase: RBB84_07770; 5'/3'-nucleotidase: RBB84_14395.
- Deoxyadenosine <=> Deoxyinosine. Deoxyadenosine + H2O <=> Deoxyinosine + Ammonia (R02556, EC 3.5.4.4). Catalysed by adenosine deaminase: RBB84_12725.
- Deoxyadenosine <=> Adenine. Deoxyadenosine + Orthophosphate <=> Adenine + 2-Deoxy-D-ribose 1-phosphate (R02557, EC 2.4.2.1). Catalysed by purine-nucleoside phosphorylase: RBB84_12680.
- Methanesulfonic acid <=> Sulfite. Methanesulfonic acid + Reduced FMN + Oxygen <=> FMN + Sulfite + H2O + Formaldehyde (R10206, EC 1.14.14.34, 1.14.14.5). Catalysed by FMN reductase: RBB84_08910; alkanesulfonate monooxygenase: RBB84_22685.
- Cob(I)yrinate a,c diamide <=> Adenosyl cobyrinate a,c diamide. Cob(I)yrinate a,c diamide + ATP <=> Adenosyl cobyrinate a,c diamide + Triphosphate (R05220, EC 2.5.1.17). Catalysed by cob(I)alamin adenosyltransferase: RBB84_04210; cob(I)alamin adenosyltransferase: cobO.
- 1-(5'-Phosphoribosyl)-5-amino-4-imidazolecarboxamide <=> 5-Amino-4-imidazolecarboxyamide. 1-(5'-Phosphoribosyl)-5-amino-4-imidazolecarboxamide + Diphosphate <=> 5-Amino-4-imidazolecarboxyamide + 5-Phospho-alpha-D-ribose 1-diphosphate (R04378, EC 2.4.2.7). Catalysed by adenine phosphoribosyltransferase: RBB84_06270.
- Inosine <=> Hypoxanthine. Inosine + H2O <=> Hypoxanthine + D-Ribose (R01770, EC 3.2.2.1). Catalysed by purine nucleosidase: RBB84_18365.
- Hypoxanthine <=> Adenine. Adenine + H2O <=> Hypoxanthine + Ammonia (R01244, EC 3.5.4.2). Catalysed by adenine deaminase: RBB84_02995.
- Hypoxanthine <=> Deoxyinosine. Deoxyinosine + Orthophosphate <=> Hypoxanthine + 2-Deoxy-D-ribose 1-phosphate (R02748, EC 2.4.2.1). Catalysed by purine-nucleoside phosphorylase: RBB84_12680.
- IMP <=> Hypoxanthine. IMP + Diphosphate <=> Hypoxanthine + 5-Phospho-alpha-D-ribose 1-diphosphate (R01132, EC 2.4.2.8). Catalysed by hypoxanthine phosphoribosyltransferase: hpt.
- Dimethylallyl diphosphate <=> tRNA containing 6-isopentenyladenosine. Dimethylallyl diphosphate + tRNA adenine <=> Diphosphate + tRNA containing 6-isopentenyladenosine (R01122, EC 2.5.1.75). Catalysed by tRNA dimethylallyltransferase: miaA (RBB84_05765).
- 3-Methyl-2-oxobutanoic acid <=> L-Valine. L-Valine + Pyruvate <=> 3-Methyl-2-oxobutanoic acid + L-Alanine (R01215, EC 2.6.1.66). Catalysed by alanine-synthesizing transaminase: RBB84_15630.
- 3-Methyl-2-oxobutanoic acid <=> L-Valine. L-Valine + H2O + NAD+ <=> 3-Methyl-2-oxobutanoic acid + Ammonia + NADH + H+ (R01434, EC 1.4.1.23). Catalysed by valine dehydrogenase (NAD+): RBB84_15930.
- 3-Methyl-2-oxobutanoic acid <=> [Dihydrolipoyllysine-residue (2-methylpropanoyl)transferase] S-(2-methylpropanoyl)dihydrolipoyllysine. 3-Methyl-2-oxobutanoic acid + Enzyme N6-(lipoyl)lysine <=> [Dihydrolipoyllysine-residue (2-methylpropanoyl)transferase] S-(2-methylpropanoyl)dihydrolipoyllysine + CO2 (R01701, EC 1.2.4.4). Catalysed by 2-oxoisovalerate dehydrogenase E1 component subunit alpha: pdhA; 2-oxoisovalerate dehydrogenase E1 component subunit beta: RBB84_03945; 2-oxoisovalerate dehydrogenase E1 component: RBB84_16235.
- 2-Oxobutanoate <=> 2-(alpha-Hydroxypropyl)thiamine diphosphate. 2-Oxobutanoate + Thiamin diphosphate <=> 2-(alpha-Hydroxypropyl)thiamine diphosphate + CO2 (R10996, EC 1.2.4.4). Catalysed by 2-oxoisovalerate dehydrogenase E1 component subunit alpha: pdhA; 2-oxoisovalerate dehydrogenase E1 component subunit beta: RBB84_03945; 2-oxoisovalerate dehydrogenase E1 component: RBB84_16235.
- 2-(alpha-Hydroxypropyl)thiamine diphosphate <=> Enzyme N6-(S-propyldihydrolipoyl)lysine. 2-(alpha-Hydroxypropyl)thiamine diphosphate + Enzyme N6-(lipoyl)lysine <=> Enzyme N6-(S-propyldihydrolipoyl)lysine + Thiamin diphosphate (R10997, EC 1.2.4.4). Catalysed by 2-oxoisovalerate dehydrogenase E1 component subunit alpha: pdhA; 2-oxoisovalerate dehydrogenase E1 component subunit beta: RBB84_03945; 2-oxoisovalerate dehydrogenase E1 component: RBB84_16235.
- (S)-3-Methyl-2-oxopentanoic acid <=> [Dihydrolipoyllysine-residue (2-methylpropanoyl)transferase] S-(2-methylbutanoyl)dihydrolipoyllysine. (S)-3-Methyl-2-oxopentanoic acid + Enzyme N6-(lipoyl)lysine <=> [Dihydrolipoyllysine-residue (2-methylpropanoyl)transferase] S-(2-methylbutanoyl)dihydrolipoyllysine + CO2 (R04225, EC 1.2.4.4). Catalysed by 2-oxoisovalerate dehydrogenase E1 component subunit alpha: pdhA; 2-oxoisovalerate dehydrogenase E1 component subunit beta: RBB84_03945; 2-oxoisovalerate dehydrogenase E1 component: RBB84_16235.
- (S)-2-Methylbutanoyl-CoA <=> [Dihydrolipoyllysine-residue (2-methylpropanoyl)transferase] S-(2-methylbutanoyl)dihydrolipoyllysine. (S)-2-Methylbutanoyl-CoA + Enzyme N6-(dihydrolipoyl)lysine <=> CoA + [Dihydrolipoyllysine-residue (2-methylpropanoyl)transferase] S-(2-methylbutanoyl)dihydrolipoyllysine (R03174, EC 2.3.1.168). Catalysed by 2-oxoisovalerate dehydrogenase E2 component (dihydrolipoyl transacylase): RBB84_03940.
- D-Fructose <=> D-Fructose 6-phosphate. ATP + D-Fructose <=> ADP + D-Fructose 6-phosphate (R00760, EC 2.7.1.4). Catalysed by fructokinase: RBB84_01940.
- D-Fructose 1-phosphate <=> Glycerone phosphate. D-Fructose 1-phosphate <=> Glycerone phosphate + D-Glyceraldehyde (R02568, EC 4.1.2.13). Catalysed by fructose-bisphosphate aldolase, class II: fbaA.
- D-Fructose 1-phosphate <=> D-Fructose 1,6-bisphosphate. ATP + D-Fructose 1-phosphate <=> ADP + D-Fructose 1,6-bisphosphate (R13203, EC 2.7.1.56). Catalysed by 1-phosphofructokinase: pfkB (RBB84_05795), RBB84_14390.
- D-Fructose <=> D-Fructose 1-phosphate. Protein N(pi)-phospho-L-histidine + D-Fructose <=> Protein histidine + D-Fructose 1-phosphate (R03232, EC 2.7.1.202). Catalysed by fructose PTS system EIIBC or EIIC component: RBB84_05790.
- beta-D-Glucose <=> beta-D-Glucose 6-phosphate. ATP + beta-D-Glucose <=> ADP + beta-D-Glucose 6-phosphate (R01600, EC 2.7.1.2). Catalysed by glucokinase: RBB84_09795, RBB84_16340.
- beta-D-Glucose <=> beta-D-Glucose 6-phosphate. Polyphosphate + beta-D-Glucose <=> Polyphosphate + beta-D-Glucose 6-phosphate (R02187, EC 2.7.1.63). Catalysed by polyphosphate glucokinase: RBB84_05970.
- CTP <=> CMP. CTP + H2O <=> CMP + Diphosphate (R00515, EC 3.6.1.9, 3.6.1.-). Catalysed by nucleoside triphosphate diphosphatase: RBB84_01350; nucleoside triphosphate pyrophosphatase: RBB84_12505.
- CMP <=> Cytidine. CMP + H2O <=> Cytidine + Orthophosphate (R00511, EC 3.1.3.5). Catalysed by 5'-nucleotidase: RBB84_22265; 5'-nucleotidase: RBB84_07770; 5'/3'-nucleotidase: RBB84_14395.
- Cytidine <=> Uridine. Cytidine + H2O <=> Uridine + Ammonia (R01878, EC 3.5.4.5). Catalysed by cytidine deaminase: RBB84_12735.
- Uracil <=> Pseudouridine 5'-phosphate. Uracil + D-Ribose 5-phosphate <=> Pseudouridine 5'-phosphate + H2O (R01055, EC 4.2.1.70). Catalysed by pseudouridylate synthase: RBB84_03730.
- Cytidine <=> Cytosine. Cytidine + Orthophosphate <=> Cytosine + alpha-D-Ribose 1-phosphate (R02296, EC 2.4.2.2). Catalysed by purine/pyrimidine-nucleoside phosphorylase: RBB84_07610.
- CDP <=> CMP. ATP + CMP <=> ADP + CDP (R00512, EC 2.7.4.25). Catalysed by CMP/dCMP kinase: cmk (RBB84_08620).
- dCTP <=> dUTP. dCTP + H2O <=> dUTP + Ammonia (R02325, EC 3.5.4.13). Catalysed by dCTP deaminase: dcd (RBB84_16120).
- dUDP <=> dUMP. ATP + dUMP <=> ADP + dUDP (R02098, EC 2.7.4.9). Catalysed by dTMP kinase: RBB84_11520.
- L-Serine <=> D-Serine (R00589, EC 5.1.1.10). Catalysed by amino-acid racemase: RBB84_07985.
- L-Serine <=> Dehydroalanine. L-Serine <=> Dehydroalanine + H2O (R00590, EC 4.3.1.17). Catalysed by L-serine dehydratase: RBB84_17360.
- L-Serine <=> L-Cysteine. L-Serine + Hydrogen sulfide <=> L-Cysteine + H2O (R00891, EC 4.2.1.22). Catalysed by cystathionine beta-synthase: RBB84_01585.
- L-Serine <=> 5,10-Methylenetetrahydromethanopterin. L-Serine + 5,6,7,8-Tetrahydromethanopterin <=> 5,10-Methylenetetrahydromethanopterin + Glycine + H2O (R09099, EC 2.1.2.1). Catalysed by glycine hydroxymethyltransferase: glyA.
- Chitobiose <=> N-Acetyl-D-glucosamine. Chitobiose + H2O <=> 2 N-Acetyl-D-glucosamine (R00022, EC 3.2.1.52). Catalysed by beta-N-acetylhexosaminidase: RBB84_16285.
- Uroporphyrinogen I <=> Coproporphyrinogen I. Uroporphyrinogen I <=> Coproporphyrinogen I + 4 CO2 (R04972, EC 4.1.1.37). Catalysed by uroporphyrinogen decarboxylase: hemE.
- Protoporphyrin <=> Magnesium protoporphyrin. ATP + Protoporphyrin + Magnesium cation + H2O <=> ADP + Orthophosphate + Magnesium protoporphyrin + 2 H+ (R03877, EC 6.6.1.1). Catalysed by magnesium chelatase subunit D: RBB84_15275; magnesium chelatase subunit I: RBB84_00910.
- Heme <=> Heme O. Heme + H2O + trans,trans-Farnesyl diphosphate <=> Heme O + Diphosphate (R07411, EC 2.5.1.141). Catalysed by heme o synthase: RBB84_06750.
- Heme O <=> Heme A. Heme O + H2O + 2 Acceptor <=> Heme A + 2 Reduced acceptor (R07412, EC 1.17.99.9). Catalysed by heme a synthase: RBB84_06765.
- Heme <=> Biliverdin. Heme + 6 Reduced ferredoxin + 3 Oxygen + 6 H+ <=> Biliverdin + Fe2+ + CO + 6 Oxidized ferredoxin + 3 H2O (R11579, EC 1.14.15.20). Catalysed by heme oxygenase (biliverdin-producing, ferredoxin): RBB84_07065.
- Hydroxyproline <=> L-1-Pyrroline-3-hydroxy-5-carboxylate. Hydroxyproline + NAD+ <=> L-1-Pyrroline-3-hydroxy-5-carboxylate + NADH + H+ (R03291, EC 1.5.1.2). Catalysed by pyrroline-5-carboxylate reductase: proC.
- Hydroxyproline <=> L-1-Pyrroline-3-hydroxy-5-carboxylate. Hydroxyproline + NADP+ <=> L-1-Pyrroline-3-hydroxy-5-carboxylate + NADPH + H+ (R03293, EC 1.5.1.2). Catalysed by pyrroline-5-carboxylate reductase: proC.
- alpha-D-Ribose 1-phosphate <=> D-Ribose 5-phosphate (R01057, EC 5.4.2.2). Catalysed by phosphoglucomutase: pgm.
- UMP <=> UTP. UTP + H2O <=> UMP + Diphosphate (R00662, EC 3.6.1.9, 3.6.1.-). Catalysed by nucleoside triphosphate diphosphatase: RBB84_01350; nucleoside triphosphate pyrophosphatase: RBB84_12505.
- UMP <=> Uridine. UMP + H2O <=> Uridine + Orthophosphate (R00963, EC 3.1.3.5). Catalysed by 5'-nucleotidase: RBB84_22265; 5'-nucleotidase: RBB84_07770; 5'/3'-nucleotidase: RBB84_14395.
- UMP <=> Uracil. UMP + Diphosphate <=> Uracil + 5-Phospho-alpha-D-ribose 1-diphosphate (R00966, EC 2.4.2.9). Catalysed by uracil phosphoribosyltransferase: upp (RBB84_12695); pyrimidine operon attenuation protein / uracil phosphoribosyltransferase: pyrR (RBB84_06500).
- Thiamin diphosphate <=> Thiamin monophosphate. Thiamin diphosphate + H2O <=> Thiamin monophosphate + Orthophosphate (R00615, EC 3.6.1.-). Catalysed by ribosome biogenesis GTPase / thiamine phosphate phosphatase: rsgA.
- Thiamin diphosphate <=> Thiamin triphosphate. Thiamin diphosphate + ADP <=> Thiamin triphosphate + AMP (R11319, EC 2.7.4.3). Catalysed by adenylate kinase: RBB84_13210.
- Inositol 1-phosphate <=> myo-Inositol. Inositol 1-phosphate + H2O <=> myo-Inositol + Orthophosphate (R01185, EC 3.1.3.25). Catalysed by myo-inositol-1(or 4)-monophosphatase: RBB84_05975, RBB84_09285.
- 1-Phosphatidyl-D-myo-inositol <=> Phosphatidyl-myo-inositol monomannoside. GDP-D-mannose + 1-Phosphatidyl-D-myo-inositol <=> GDP + Phosphatidyl-myo-inositol monomannoside (R12038, EC 2.4.1.345). Catalysed by phosphatidyl-myo-inositol alpha-mannosyltransferase: RBB84_06195.
- Triacylated phosphatidyl-myo-inositol monomannoside <=> Triacylated phosphatidyl-myo-inositol dimannoside. GDP-D-mannose + Triacylated phosphatidyl-myo-inositol monomannoside <=> GDP + Triacylated phosphatidyl-myo-inositol dimannoside (R12041, EC 2.4.1.346). Catalysed by phosphatidyl-myo-inositol dimannoside synthase: RBB84_09820.
- Phosphatidyl-myo-inositol monomannoside <=> Phosphatidyl-myo-inositol dimannoside. GDP-D-mannose + Phosphatidyl-myo-inositol monomannoside <=> GDP + Phosphatidyl-myo-inositol dimannoside (R12040, EC 2.4.1.346). Catalysed by phosphatidyl-myo-inositol dimannoside synthase: RBB84_09820.
- Menaquinone <=> Menaquinol. Menaquinone + H+ + NADH <=> Menaquinol + NAD+ (R02964, EC 1.6.5.2). Catalysed by NAD(P)H dehydrogenase (quinone): RBB84_13515; NAD(P)H dehydrogenase (quinone): wrbA (RBB84_00370); NAD(P)H dehydrogenase (quinone): RBB84_08010.
- 4-Hydroxybenzoate <=> 4-Hydroxybenzaldehyde. 4-Hydroxybenzaldehyde + NAD+ + H2O <=> 4-Hydroxybenzoate + NADH + H+ (R01293, EC 1.2.1.28). Catalysed by benzaldehyde dehydrogenase (NAD): RBB84_01835.
- 4-Hydroxybenzoate <=> 3,4-Dihydroxybenzoate. 4-Hydroxybenzoate + Oxygen + NADPH + H+ <=> 3,4-Dihydroxybenzoate + NADP+ + H2O (R01298, EC 1.14.13.2). Catalysed by p-hydroxybenzoate 3-monooxygenase: RBB84_20495.
- 2-Polyprenyl-6-methoxy-1,4-benzoquinone <=> 2-Polyprenyl-3-methyl-6-methoxy-1,4-benzoquinone. 2-Polyprenyl-6-methoxy-1,4-benzoquinone + S-Adenosyl-L-methionine <=> 2-Polyprenyl-3-methyl-6-methoxy-1,4-benzoquinone + S-Adenosyl-L-homocysteine (R08774). Catalysed by demethylmenaquinone methyltransferase / 2-methoxy-6-polyprenyl-1,4-benzoquinol methylase: RBB84_13880.
- Links Ubiquinol and Ubiquinone. 2 Ubiquinol + Oxygen + 4 H+ <=> 2 Ubiquinone + 2 H2O + 4 H+ (R11325, EC 7.1.1.7). Catalysed by cytochrome bd ubiquinol oxidase subunit I: RBB84_24555; cytochrome bd ubiquinol oxidase subunit II: cydB (RBB84_24560).
- meso-2,6-Diaminoheptanedioate <=> UDP-N-acetylmuramoyl-L-alanyl-gamma-D-glutamyl-meso-2,6-diaminopimelate. ATP + UDP-N-acetylmuramoyl-L-alanyl-D-glutamate + meso-2,6-Diaminoheptanedioate <=> ADP + Orthophosphate + UDP-N-acetylmuramoyl-L-alanyl-gamma-D-glutamyl-meso-2,6-diaminopimelate (R02788, EC 6.3.2.13). Catalysed by UDP-N-acetylmuramoyl-L-alanyl-D-glutamate--2,6-diaminopimelate ligase: RBB84_07110, RBB84_09685.
- UDP-N-acetylmuramoyl-L-alanyl-gamma-D-glutamyl-meso-2,6-diaminopimelate <=> UDP-N-acetylmuramoyl-L-alanyl-D-glutamyl-6-carboxy-L-lysyl-D-alanyl-D-alanine. ATP + UDP-N-acetylmuramoyl-L-alanyl-gamma-D-glutamyl-meso-2,6-diaminopimelate + D-Alanyl-D-alanine <=> ADP + Orthophosphate + UDP-N-acetylmuramoyl-L-alanyl-D-glutamyl-6-carboxy-L-lysyl-D-alanyl-D-alanine (R04617, EC 6.3.2.10). Catalysed by UDP-N-acetylmuramoyl-tripeptide--D-alanyl-D-alanine ligase: murF (RBB84_09680).
- UDP-N-acetylmuramoyl-L-alanyl-D-glutamyl-6-carboxy-L-lysyl-D-alanyl-D-alanine <=> Undecaprenyl-diphospho-N-acetylmuramoyl-L-alanyl-D-glutamyl-meso-2,6-diaminopimeloyl-D-alanyl-D-alanine. UDP-N-acetylmuramoyl-L-alanyl-D-glutamyl-6-carboxy-L-lysyl-D-alanyl-D-alanine + di-trans,poly-cis-Undecaprenyl phosphate <=> UMP + Undecaprenyl-diphospho-N-acetylmuramoyl-L-alanyl-D-glutamyl-meso-2,6-diaminopimeloyl-D-alanyl-D-alanine (R05630, EC 2.7.8.13). Catalysed by phospho-N-acetylmuramoyl-pentapeptide-transferase: mraY (RBB84_09675).
